A KEGG organism pathway
Organism: Sphingomonas sp. gentR
Derived from the reference map by orthology, which does not show that the pathway is active here.
Only part of this genome's gene assignments is listed here.

[Reactions]
* L-Glutamine => Carbamoyl phosphate. 2 ATP + L-Glutamine + HCO3- + H2O <=> 2 ADP + Orthophosphate + L-Glutamate + Carbamoyl phosphate (R00575, EC 6.3.5.5). Catalysed by carbamoyl-phosphate synthase large subunit: carB (V3I01_10875).
* Orotate + 5-Phospho-alpha-D-ribose 1-diphosphate <=> Orotidine 5'-phosphate. Orotidine 5'-phosphate + Diphosphate <=> Orotate + 5-Phospho-alpha-D-ribose 1-diphosphate (R01870, EC 2.4.2.10). Catalysed by orotate phosphoribosyltransferase: pyrE (V3I01_17620).
* dTTP => dTMP. dTTP + H2O <=> dTMP + Diphosphate (R11323, EC 3.6.1.9). Catalysed by nucleoside triphosphate diphosphatase: mazG (V3I01_08355).
* UTP => UMP. UTP + H2O <=> UMP + Diphosphate (R00662, EC 3.6.1.9). Catalysed by nucleoside triphosphate diphosphatase: mazG.
* CTP => CMP. CTP + H2O <=> CMP + Diphosphate (R00515, EC 3.6.1.9). Catalysed by nucleoside triphosphate diphosphatase: mazG.
* dCTP => dUTP. dCTP + H2O <=> dUTP + Ammonia (R02325, EC 3.5.4.13). Catalysed by dCTP deaminase: dcd (V3I01_02525).

The pathway described above: Pyrimidine metabolism - Sphingomonas sp. gentR
KEGG pathway spge00240
Class: Metabolism > Nucleotide metabolism
